One subsystem of Ruminococcus_2 (cgj-tang/MAMBO_MCMC_run), a genome-scale metabolic model of an organism or community that the file does not name: 3 reactions and 4 genes.
The model file names no subsystems; reactions are grouped by the subsystem or pathway that their identifiers have in BiGG, VMH, KEGG or MetaCyc, so a group may be only a fragment of its pathway.

- Pyruvate + Acetaldehyde <-> 4-Hydroxy-2-oxovalerate in the cytosol_0. 4-hydroxy-2-oxopentanoate pyruvate-lyase (EC 4.1.3.39), encoded by kb|g.508.peg.3162.
- NAD + CoA + Acetaldehyde <-> NADH + Acetyl-CoA + H+ in the cytosol_0. acetaldehyde:NAD+ oxidoreductase (CoA-acetylating) (EC 1.2.1.10), encoded by (kb|g.508.peg.706) or (kb|g.508.peg.3352).
- 2-Oxoglutarate + L-Phenylalanine <-> L-Glutamate + Phenylpyruvate in the cytosol_0. L-Phenylalanine:2-oxoglutarate aminotransferase (EC 2.6.1.1, 2.6.1.5, 2.6.1.57), encoded by (kb|g.508.peg.2999) and unknown gene.

Genes: kb|g.508.peg.3162, kb|g.508.peg.706, kb|g.508.peg.3352, kb|g.508.peg.2999

Subsystem: Phenylalanine metabolism